One subsystem of 556261.0 (lanl/friendlyNets), a genome-scale metabolic model of Clostridium sp. D5: 10 reactions and 50 genes.
The model file names no subsystems; reactions are grouped by the subsystem or pathway that their identifiers have in BiGG, VMH, KEGG or MetaCyc, so a group may be only a fragment of its pathway.

1. Propane-1,2-diol hydro-lyase, EC 4.2.1.28
   1,2-Propanediol → Propanal + H2O  (cytosol)
   Genes: EGB91461.1 or EGB91462.1

2. Propane-1,3-diol:NAD+ 1-oxidoreductase, EC 1.1.1.1, 1.1.1.202
   NADH + H+ + Propanal ⇌ Optal + NAD  (cytosol)
   Genes: EGB92008.1 or EGB94372.1 or EGB93080.1 or EGB94105.1 or EGB94254.1 or EGB93480.1 or EGB92351.1 or EGB94370.1 or EGB91978.1 or EGB91981.1

3. (S)-methylmalonyl-CoA carboxy-lyase (propanoyl-CoA-forming), EC 4.1.1.41, 4.1.1.94, 7.2.4.3
   H+ + D-methylmalonyl-CoA → CO2 + Propionyl-CoA  (cytosol)
   Genes: EGB92348.1 or EGB92344.1 or EGB92345.1

4. propanoyl-CoA:formate C-propanoyltransferase, EC 2.3.1.-, 2.3.1.54
   CoA + 2-Oxobutyrate ⇌ Formate + Propionyl-CoA  (cytosol)
   Genes: EGB92053.1 or EGB93835.1 or EGB92759.1 or EGB94907.1 or EGB93478.1 or EGB91975.1 or EGB92009.1 or EGB94182.1 or EGB92552.1 or EGB91384.1 or EGB92128.1 or EGB91857.1 or EGB93775.1 or EGB91745.1 or EGB94852.1 or EGB90852.1 or EGB93091.1 or EGB94399.1 or EGB91939.1

5. propanoyl-CoA:phosphate propanoyltransferase, EC 2.3.1.-, 2.3.1.222, 2.3.1.8
   Phosphate + Propionyl-CoA ⇌ Propionyl phosphate + CoA  (cytosol)
   Genes: EGB91055.1 or EGB94352.1 or EGB94180.1

6. glycerone-phosphate phosphate-lyase (methylglyoxal-forming), EC 4.2.3.3
   Glycerone-phosphate → 2-Oxopropanal + Phosphate  (cytosol)
   Genes: EGB93445.1 or EGB92235.1

7. aldose reductase (methylglyoxal), EC 1.1.1.-
   NADPH + H+ + 2-Oxopropanal ⇌ Acetol + NADP  (cytosol)
   Genes: EGB93940.1 or EGB93726.1 or EGB94101.1 or EGB92775.1

8. Propane-1,2-diol:NAD+ oxidoreductase, EC 1.1.1.77
   NAD + 1,2-Propanediol ⇌ NADH + H+ + L-Lactaldehyde  (cytosol)
   Genes: EGB93313.1

9. Acetoacetyl-CoA:acetate CoA-transferase, EC 2.8.3.-, 2.8.3.8
   Acetate + Acetoacetyl-CoA ⇌ Acetyl-CoA + Acetoacetate  (cytosol)
   Genes: EGB93542.1 or EGB92783.1 or EGB92866.1

10. 2-oxobutanoate:ferredoxin 2-oxidoreductase (CoA-propanoylating), EC 1.2.7.1, 1.2.7.2
   CoA + 2-Oxobutyrate + 2 Oxidizedferredoxin → CO2 + H+ + Propionyl-CoA + 2 Reducedferredoxin  (cytosol)
   Genes: EGB94175.1 or EGB94173.1 or EGB94176.1

Genes: EGB91461.1, EGB91462.1, EGB92348.1, EGB92344.1, EGB92345.1, EGB92053.1, EGB93835.1, EGB92759.1, EGB94907.1, EGB93478.1, EGB91975.1, EGB92009.1, EGB94182.1, EGB92552.1, EGB91384.1, EGB92128.1, EGB91857.1, EGB93775.1, EGB91745.1, EGB94852.1, EGB90852.1, EGB93091.1, EGB94399.1, EGB91939.1, EGB93445.1, EGB92235.1, EGB91055.1, EGB94352.1, EGB94180.1, EGB93313.1, EGB93940.1, EGB93726.1, EGB94101.1, EGB92775.1, EGB92008.1, EGB94372.1, EGB93080.1, EGB94105.1, EGB94254.1, EGB93480.1, EGB92351.1, EGB94370.1, EGB91978.1, EGB91981.1, EGB93542.1, EGB92783.1, EGB92866.1, EGB94175.1, EGB94173.1, EGB94176.1

Subsystem: Propanoate metabolism